De Novo Triacylglycerol Biosynthesis TG(15:0/18:3(6Z,9Z,12Z)/22:1(13Z)) (SMP0064924, PW065934)

Organism: Mus musculus
Category: Metabolic

Summary:
A triglyceride (TG, triacylglycerol, TAG, or triacylglyceride) is an ester derived from glycerol and three fatty acids. Triglycerides are the main constituents of body fat in humans and other animals, as well as vegetable fat. They are also present in the blood to enable the bidirectional transference of adipose fat and blood glucose from the liver, and are a major component of human skin oils (Wikipedia). De novo biosynthesis of triglycerides is also known as the phosphatidic acid pathway, and it is mainly associated with the liver and adipose tissue. All membrane-localized enzymes are coloured dark green in the image. First, dihydroxyacetone phosphate (or glycerone phosphate) from glycolysis is used by the cytosolic enzyme glycerol-3-phosphate dehydrogenase [NAD(+)] to synthesize sn-glycerol 3-phosphate. Second, the mitochondrial outer membrane enzyme glycerol-3-phosphate acyltransferase esterifies an acyl-group to the sn-1 position of sn-glycerol 3-phosphate to form 1-acyl-sn-glycerol 3-phosphate (lysophosphatidic acid or LPA). The next three steps are localized to the endoplasmic reticulum membrane. The enzyme 1-acyl-sn-glycerol-3-phosphate acyltransferase converts LPA into phosphatidic acid (1,2-diacyl-sn-glycerol 3-phosphate) by esterifying an acyl-group to the sn-2 position of the glycerol backbone. Next, magnesium-dependent phosphatidate phosphatase catalyzes the conversion of phosphatidic acid into diacylglycerol. Last, the enzyme diacylglycerol O-acyltransferase synthesizes triacylglycerol from diacylglycerol and a fatty acyl-CoA.

Proteins:
Diacylglycerol O-acyltransferase 1 (Dgat1, Q9Z2A7); Glycerol-3-phosphate acyltransferase 1, mitochondrial (Gpam, Q61586); Phosphatidate phosphatase LPIN1 (Lpin1, Q91ZP3); 1-acyl-sn-glycerol-3-phosphate acyltransferase beta (Agpat2, Q8K3K7); Glycerol-3-phosphate dehydrogenase [NAD(+)], cytoplasmic (Gpd1, P13707)

Metabolites:
Coenzyme A; DG(15:0/18:3(6Z,9Z,12Z)/0:0); Dihydroxyacetone phosphate; Erucoyl-CoA; Glycerol 3-phosphate; Hydrogen Ion; LPA(15:0/0:0); NAD; NADH; PA(15:0/18:3(6Z,9Z,12Z)); Pentadecanoyl-CoA; Phosphate; TG(15:0/18:3(6Z,9Z,12Z)/22:1(13Z)); Water; gamma-Linolenoyl-CoA

Steps:
1. NADH + Dihydroxyacetone phosphate + Hydrogen Ion => NAD + Glycerol 3-phosphate; catalyst: Glycerol-3-phosphate dehydrogenase [NAD(+)], cytoplasmic (Gpd1)
2. Pentadecanoyl-CoA + Glycerol 3-phosphate => Coenzyme A + LPA(15:0/0:0); catalyst: Glycerol-3-phosphate acyltransferase 1, mitochondrial (Gpam)
3. Transport: LPA(15:0/0:0) [Mitochondrial Outer Membrane] => LPA(15:0/0:0) [Endoplasmic Reticulum Membrane]
4. LPA(15:0/0:0) + gamma-Linolenoyl-CoA => Coenzyme A + PA(15:0/18:3(6Z,9Z,12Z)); catalyst: 1-acyl-sn-glycerol-3-phosphate acyltransferase beta (Agpat2)
5. PA(15:0/18:3(6Z,9Z,12Z)) + Water => DG(15:0/18:3(6Z,9Z,12Z)/0:0) + Phosphate; catalyst: Phosphatidate phosphatase LPIN1 (Lpin1)
6. DG(15:0/18:3(6Z,9Z,12Z)/0:0) + Erucoyl-CoA => Coenzyme A + TG(15:0/18:3(6Z,9Z,12Z)/22:1(13Z)); catalyst: Diacylglycerol O-acyltransferase 1 (Dgat1)

Linked pathways:
Glycolysis via Dihydroxyacetone phosphate